PlantCoreMetabolism v1.3.0 (Toepfer-Lab/Metabolic_Plasticity_C4): histidinebiosynthesis
Organism: an organism or community that the file does not name
10 reactions.

1. ATPPHOSPHORIBOSYLTRANS-RXN:NIL (ATPPHOSPHORIBOSYLTRANS_RXN_p), EC 2.4.2.17
   PRPP + ATP => 0.75 H+ + PHOSPHORIBOSYL-ATP + PPi  (plastid)

2. HISTPRATPHYD-RXN:Phosphoribosyl-ATP pyrophosphatase (HISTPRATPHYD_RXN_p), EC 3.6.1.31
   H2O + PHOSPHORIBOSYL-ATP => 1.45 H+ + PHOSPHORIBOSYL-AMP + PPi  (plastid)

3. HISTCYCLOHYD-RXN:Phosphoribosyl-AMP cyclohydrolase (HISTCYCLOHYD_RXN_p), EC 3.5.4.19
   PHOSPHORIBOSYL-AMP + H2O => PHOSPHORIBOSYL-FORMIMINO-AICAR-P  (plastid)

4. PRIBFAICARPISOM-RXN:N-(5'-phospho-D-ribosylformimino)-5-amino-1-(5''-phosphoribosyl)-4- imidazole carboxamide isomerase (PRIBFAICARPISOM_RXN_p), EC 5.3.1.16
   PHOSPHORIBOSYL-FORMIMINO-AICAR-P => PHOSPHORIBULOSYL-FORMIMINO-AICAR-P  (plastid)

5. GLUTAMIDOTRANS-RXN:NIL (GLUTAMIDOTRANS_RXN_p), EC 2.4.2.-
   PHOSPHORIBULOSYL-FORMIMINO-AICAR-P + L-Glutamine => H+ + AICAR + D-ERYTHRO-IMIDAZOLE-GLYCEROL-P + L-Glutamate  (plastid)

6. IMIDPHOSDEHYD-RXN:Imidazoleglycerol-phosphate dehydratase (IMIDPHOSDEHYD_RXN_p), EC 4.2.1.19
   D-ERYTHRO-IMIDAZOLE-GLYCEROL-P => IMIDAZOLE-ACETOL-P + H2O  (plastid)

7. HISTAMINOTRANS-RXN:Histidinol-phosphate aminotransferase (HISTAMINOTRANS_RXN_p), EC 2.6.1.9
   L-Glutamate + IMIDAZOLE-ACETOL-P => 2-KETOGLUTARATE + L-HISTIDINOL-P  (plastid)

8. HISTIDPHOS-RXN:Histidinol-phosphatase (HISTIDPHOS_RXN_p), EC 3.1.3.15
   L-HISTIDINOL-P + H2O => L-Histidinol + Pi  (plastid)

9. HISTOLDEHYD-RXN:Histidinol dehydrogenase (HISTOLDEHYD_RXN_p), EC 1.1.1.23
   NAD + L-Histidinol => 2.35 H+ + NADH + L-Histidinal  (plastid)

10. HISTALDEHYD-RXN:Histidinol dehydrogenase (HISTALDEHYD_RXN_p), EC 1.1.1.23
   H2O + NAD + L-Histidinal => 0.65 H+ + NADH + L-Histidine  (plastid)